Metabolic pathways - Methanohalobium evestigatum (part 2 of 4)
KEGG pathway mev01100
Organism: Methanohalobium evestigatum (Prokaryotes > Archaea > Methanobacteriota > Methanohalobium)
Projected from a reference pathway through KEGG orthologs, so not all of it need apply to this organism.

## Molybdenum cofactor biosynthesis, GTP => molybdenum cofactor (module M00880, complete in this genome)
Step 2: (8S)-3',8-Cyclo-7,8-dihydroguanosine 5'-triphosphate <=> Precursor Z. (8S)-3',8-Cyclo-7,8-dihydroguanosine 5'-triphosphate + H2O <=> Precursor Z + Diphosphate (R11372, EC 4.6.1.17). Catalysed by cyclic pyranopterin monophosphate synthase: Metev_1784.
Step 3: Precursor Z <=> Molybdopterin. Precursor Z + 2 Thiocarboxy-[sulfur-carrier protein] <=> Molybdopterin + 2 Sulfur-carrier protein (R09395, EC 2.8.1.12). Catalysed by molybdopterin synthase catalytic subunit: Metev_1659.
Step 4: Molybdopterin <=> Adenylated molybdopterin. ATP + Molybdopterin <=> Diphosphate + Adenylated molybdopterin (R09726, EC 2.7.7.75). Catalysed by molybdopterin adenylyltransferase: Metev_0496.
Step 5: Adenylated molybdopterin <=> Molybdoenzyme molybdenum cofactor. Adenylated molybdopterin + Molybdate <=> Molybdoenzyme molybdenum cofactor + AMP + H2O (R09735, EC 2.10.1.1). Catalysed by molybdopterin molybdotransferase: Metev_0499, Metev_1884.

## Thiamine biosynthesis, archaea, AIR (+ NAD+) => TMP/TPP (module M00896, complete in this genome)
Step 1: Glycine + NAD+ <=> ADP-5-ethyl-4-methylthiazole-2-carboxylate. NAD+ + Glycine + Hydrogen sulfide <=> Nicotinamide + ADP-5-ethyl-4-methylthiazole-2-carboxylate + 3 H2O (R12026, EC 2.4.2.59). Catalysed by sulfide-dependent adenosine diphosphate thiazole synthase: Metev_0188.
Step 2: ADP-5-ethyl-4-methylthiazole-2-carboxylate <=> 2-(2-Carboxy-4-methylthiazol-5-yl)ethyl phosphate. Reaction R10711. No gene is listed for this step.
Step 3: New starting compound: Aminoimidazole ribotide <=> 4-Amino-2-methyl-5-(phosphooxymethyl)pyrimidine. Aminoimidazole ribotide + S-Adenosyl-L-methionine <=> 4-Amino-2-methyl-5-(phosphooxymethyl)pyrimidine + 5'-Deoxyadenosine + L-Methionine + Formate + CO (R03472, EC 4.1.99.17). Catalysed by phosphomethylpyrimidine synthase: Metev_0071, Metev_0750.
Step 4: 4-Amino-2-methyl-5-(phosphooxymethyl)pyrimidine <=> 4-Amino-5-hydroxymethyl-2-methylpyrimidine diphosphate. ATP + 4-Amino-2-methyl-5-(phosphooxymethyl)pyrimidine <=> ADP + 4-Amino-5-hydroxymethyl-2-methylpyrimidine diphosphate (R04509, EC 2.7.4.7). Catalysed by hydroxymethylpyrimidine kinase / phosphomethylpyrimidine kinase / thiamine-phosphate diphosphorylase: Metev_0182.
Step 5: 4-Amino-5-hydroxymethyl-2-methylpyrimidine diphosphate + 2-(2-Carboxy-4-methylthiazol-5-yl)ethyl phosphate <=> Thiamin monophosphate. 4-Amino-5-hydroxymethyl-2-methylpyrimidine diphosphate + 2-(2-Carboxy-4-methylthiazol-5-yl)ethyl phosphate <=> Thiamin monophosphate + Diphosphate + CO2 (R10712, EC 2.5.1.3). Catalysed by hydroxymethylpyrimidine kinase / phosphomethylpyrimidine kinase / thiamine-phosphate diphosphorylase: Metev_0182.
Step 6: Thiamin monophosphate <=> Thiamin diphosphate. ATP + Thiamin monophosphate <=> ADP + Thiamin diphosphate (R00617, EC 2.7.4.16). Catalysed by thiamine-monophosphate kinase: Metev_2006.

## Adenine ribonucleotide biosynthesis, IMP => ADP,ATP (module M00049, complete in this genome)
Step 1: IMP <=> N6-(1,2-Dicarboxyethyl)-AMP. GTP + IMP + L-Aspartate <=> GDP + Orthophosphate + N6-(1,2-Dicarboxyethyl)-AMP (R01135, EC 6.3.4.4). Catalysed by adenylosuccinate synthase: Metev_0741.
Step 2: N6-(1,2-Dicarboxyethyl)-AMP <=> AMP. N6-(1,2-Dicarboxyethyl)-AMP <=> Fumarate + AMP (R01083, EC 4.3.2.2). Catalysed by adenylosuccinate lyase: Metev_0791.
Step 3: AMP <=> ADP. ATP + AMP <=> 2 ADP (R00127, EC 2.7.4.3). Catalysed by adenylate kinase: Metev_0834; adenylate kinase: Metev_2000.
Step 4: ADP <=> ATP. ATP + NDP <=> ADP + Nucleoside triphosphate (R00331, EC 2.7.4.6). Catalysed by nucleoside-diphosphate kinase: Metev_1403.

## Coenzyme F430 biosynthesis, sirohydrochlorin => coenzyme F430 (module M00836, complete in this genome)
Step 1: Sirohydrochlorin <=> Nickel-sirohydrochlorin. Sirohydrochlorin + Nickel(2+) <=> Nickel-sirohydrochlorin + 2 H+ (R11626, EC 4.99.1.11). Catalysed by sirohydrochlorin cobalto/nickelchelatase: Metev_0558.
Step 2: Nickel-sirohydrochlorin <=> Nickel-sirohydrochlorin a,c-diamide. Nickel-sirohydrochlorin + 2 ATP + 2 L-Glutamine + 2 H2O <=> Nickel-sirohydrochlorin a,c-diamide + 2 ADP + 2 L-Glutamate + 2 Orthophosphate (R11627, EC 6.3.5.12). Catalysed by Ni-sirohydrochlorin a,c-diamide synthase: Metev_0554.
Step 3: Nickel-sirohydrochlorin a,c-diamide <=> 15,17(3)-Seco-F430-17(3)-acid. ATP + Nickel-sirohydrochlorin a,c-diamide + 3 Reduced acceptor + H2O <=> ADP + Orthophosphate + 15,17(3)-Seco-F430-17(3)-acid + 3 Acceptor (R11628, EC 6.3.3.7). Catalysed by Ni-sirohydrochlorin a,c-diamide reductive cyclase subunit CfbC: Metev_0555; Ni-sirohydrochlorin a,c-diamide reductive cyclase subunit CfbD: Metev_0556.
Step 4: 15,17(3)-Seco-F430-17(3)-acid <=> Coenzyme F430. 15,17(3)-Seco-F430-17(3)-acid + ATP <=> Coenzyme F430 + ADP + Orthophosphate (R11629, EC 6.4.1.9). Catalysed by coenzyme F430 synthetase: Metev_0557.

## UDP-GlcNAc biosynthesis, prokaryotes, Fru-6P => UDP-GlcNAc (module M00909, complete in this genome)
Step 1: D-Fructose 6-phosphate <=> D-Glucosamine 6-phosphate. L-Glutamine + D-Fructose 6-phosphate <=> L-Glutamate + D-Glucosamine 6-phosphate (R00768, EC 2.6.1.16). Catalysed by glutamine---fructose-6-phosphate transaminase (isomerizing): Metev_2276.
Step 2: D-Glucosamine 6-phosphate <=> alpha-D-Glucosamine 1-phosphate. alpha-D-Glucosamine 1-phosphate <=> D-Glucosamine 6-phosphate (R02060, EC 5.4.2.10). Catalysed by phosphoglucosamine mutase: Metev_2275.
Step 3: alpha-D-Glucosamine 1-phosphate <=> N-Acetyl-alpha-D-glucosamine 1-phosphate. Acetyl-CoA + alpha-D-Glucosamine 1-phosphate <=> CoA + N-Acetyl-alpha-D-glucosamine 1-phosphate (R05332, EC 2.3.1.157). Catalysed by UDP-N-acetylglucosamine diphosphorylase / glucose-1-phosphate thymidylyltransferase / UDP-N-acetylgalactosamine diphosphorylase / glucosamine-1-phosphate N-acetyltransferase / galactosamine-1-phosphate N-acetyltransferase: Metev_2274.
Step 4: N-Acetyl-alpha-D-glucosamine 1-phosphate <=> UDP-N-acetyl-alpha-D-glucosamine. UTP + N-Acetyl-alpha-D-glucosamine 1-phosphate <=> Diphosphate + UDP-N-acetyl-alpha-D-glucosamine (R00416, EC 2.7.7.23). Catalysed by UDP-N-acetylglucosamine diphosphorylase / glucose-1-phosphate thymidylyltransferase / UDP-N-acetylgalactosamine diphosphorylase / glucosamine-1-phosphate N-acetyltransferase / galactosamine-1-phosphate N-acetyltransferase: Metev_2274.

## Proline biosynthesis, glutamate => proline (module M00015, complete in this genome)
Step 1: L-Glutamate <=> L-Glutamyl 5-phosphate. ATP + L-Glutamate <=> ADP + L-Glutamyl 5-phosphate (R00239, EC 2.7.2.11). Catalysed by glutamate 5-kinase: Metev_0862.
Step 2: L-Glutamyl 5-phosphate <=> L-Glutamate 5-semialdehyde. L-Glutamate 5-semialdehyde + Orthophosphate + NADP+ <=> L-Glutamyl 5-phosphate + NADPH + H+ (R03313, EC 1.2.1.41). Catalysed by glutamate-5-semialdehyde dehydrogenase: Metev_0861.
Step 3: L-Glutamate 5-semialdehyde <=> (S)-1-Pyrroline-5-carboxylate. L-Glutamate 5-semialdehyde <=> (S)-1-Pyrroline-5-carboxylate + H2O (R03314). Non-enzymatic.
Step 4: (S)-1-Pyrroline-5-carboxylate <=> L-Proline. L-Proline + NADP+ <=> (S)-1-Pyrroline-5-carboxylate + NADPH + H+ (R01251, EC 1.5.1.2). Catalysed by pyrroline-5-carboxylate reductase: Metev_0121.

## Isoleucine biosynthesis, pyruvate => 2-oxobutanoate (module M00535, complete in this genome)
Step 1: Pyruvate <=> (R)-2-Methylmalate. Acetyl-CoA + Pyruvate + H2O <=> (R)-2-Methylmalate + CoA (R07399, EC 2.3.3.21). Catalysed by (R)-citramalate synthase: Metev_0743.
Step 2: (R)-2-Methylmalate <=> 2-Methylmaleate. (R)-2-Methylmalate <=> 2-Methylmaleate + H2O (R03896, EC 4.2.1.35). Catalysed by 3-isopropylmalate/(R)-2-methylmalate dehydratase large subunit: Metev_1779; 3-isopropylmalate/(R)-2-methylmalate dehydratase small subunit: Metev_0083.
Step 3: 2-Methylmaleate <=> D-erythro-3-Methylmalate. 2-Methylmaleate + H2O <=> D-erythro-3-Methylmalate (R03898, EC 4.2.1.35). Catalysed by 3-isopropylmalate/(R)-2-methylmalate dehydratase large subunit: Metev_1779; 3-isopropylmalate/(R)-2-methylmalate dehydratase small subunit: Metev_0083.
Step 4: D-erythro-3-Methylmalate <=> 2-Oxobutanoate. Reaction R00994. No gene is listed for this step.

## Acetyl-CoA pathway, CO2 => acetyl-CoA (module M00422, complete in this genome)
Step 1: CO2 <=> CO. CO + H2O + 2 Oxidized ferredoxin <=> CO2 + 2 Reduced ferredoxin + 2 H+ (R07157, EC 1.2.7.4). Catalysed by anaerobic carbon-monoxide dehydrogenase, CODH/ACS complex subunit alpha: Metev_0426; anaerobic carbon-monoxide dehydrogenase, CODH/ACS complex subunit epsilon: Metev_0425.
Step 2: CO <=> Acetyl-CoA. Reaction R09096 (Metev_0424, Metev_0422, Metev_0421), as in step 3 of module M00357. Alternatively: Acetyl-CoA + Tetrahydrosarcinapterin <=> CoA + 5-Methyl-H4SPT + CO (R10219). Catalysed by acetyl-CoA decarbonylase/synthase, CODH/ACS complex subunit beta: Metev_0424; acetyl-CoA decarbonylase/synthase, CODH/ACS complex subunit delta: Metev_0422; acetyl-CoA decarbonylase/synthase, CODH/ACS complex subunit gamma: Metev_0421.

## Pentose phosphate pathway, archaea, fructose-6P => ribose-5P (module M00580, complete in this genome)
Step 1: D-Fructose 6-phosphate <=> D-arabino-Hex-3-ulose 6-phosphate. D-arabino-Hex-3-ulose 6-phosphate <=> D-Fructose 6-phosphate (R05339, EC 5.3.1.27). Catalysed by 6-phospho-3-hexuloisomerase: Metev_1774; 3-hexulose-6-phosphate synthase / 6-phospho-3-hexuloisomerase: Metev_0697.
Step 2: D-arabino-Hex-3-ulose 6-phosphate <=> D-Ribulose 5-phosphate. D-Ribulose 5-phosphate + Formaldehyde <=> D-arabino-Hex-3-ulose 6-phosphate (R05338, EC 4.1.2.43). Catalysed by bifunctional enzyme Fae/Hps: Metev_1698; 3-hexulose-6-phosphate synthase / 6-phospho-3-hexuloisomerase: Metev_0697.
Step 3: D-Ribulose 5-phosphate <=> D-Ribose 5-phosphate. D-Ribose 5-phosphate <=> D-Ribulose 5-phosphate (R01056, EC 5.3.1.6). Catalysed by ribose 5-phosphate isomerase A: Metev_1585.

## Leucine biosynthesis, 2-oxoisovalerate => 2-oxoisocaproate (module M00432, complete in this genome)
Step 1: 3-Methyl-2-oxobutanoic acid + Acetyl-CoA <=> alpha-Isopropylmalate. alpha-Isopropylmalate + CoA <=> Acetyl-CoA + 3-Methyl-2-oxobutanoic acid + H2O (R01213, EC 2.3.3.13). Catalysed by 2-isopropylmalate synthase: Metev_0041.
Step 2: alpha-Isopropylmalate => (2R,3S)-3-Isopropylmalate. alpha-Isopropylmalate <=> 2-Isopropylmaleate + H2O (R03968, EC 4.2.1.33). Catalysed by 3-isopropylmalate/(R)-2-methylmalate dehydratase large subunit: Metev_1779; 3-isopropylmalate/(R)-2-methylmalate dehydratase small subunit: Metev_0083. Then: (2R,3S)-3-Isopropylmalate <=> 2-Isopropylmaleate + H2O (R04001, EC 4.2.1.33). Catalysed by 3-isopropylmalate/(R)-2-methylmalate dehydratase large subunit: Metev_1779; 3-isopropylmalate/(R)-2-methylmalate dehydratase small subunit: Metev_0083.
Step 3: (2R,3S)-3-Isopropylmalate <=> 4-Methyl-2-oxopentanoate. Reaction R04426 then R01652. No gene is listed for this step.

## Arginine biosynthesis, ornithine => arginine (module M00844, complete in this genome)
Step 1: Carbamoyl phosphate + L-Ornithine <=> L-Citrulline. Carbamoyl phosphate + L-Ornithine <=> Orthophosphate + L-Citrulline (R01398, EC 2.1.3.3). Catalysed by ornithine carbamoyltransferase: Metev_0879.
Step 2: L-Citrulline + L-Aspartate <=> N-(L-Arginino)succinate. ATP + L-Citrulline + L-Aspartate <=> AMP + Diphosphate + N-(L-Arginino)succinate (R01954, EC 6.3.4.5). Catalysed by argininosuccinate synthase: Metev_1446.
Step 3: N-(L-Arginino)succinate <=> L-Arginine + Fumarate. N-(L-Arginino)succinate <=> Fumarate + L-Arginine (R01086, EC 4.3.2.1). Catalysed by argininosuccinate lyase: Metev_1588.

## Heme biosynthesis, archaea, siroheme => heme (module M00847, complete in this genome)
Step 1: Siroheme <=> 12,18-Didecarboxysiroheme. Siroheme <=> 12,18-Didecarboxysiroheme + 2 CO2 (R12000, EC 4.1.1.111). Catalysed by siroheme decarboxylase: Metev_0226, Metev_0227.
Step 2: 12,18-Didecarboxysiroheme <=> Fe-coproporphyrin III (R12001). Catalysed by Fe-coproporphyrin III synthase: Metev_0305.
Step 3: Fe-coproporphyrin III <=> Heme. Fe-coproporphyrin III + 2 S-Adenosyl-L-methionine <=> Heme + 2 CO2 + 2 5'-Deoxyadenosine + 2 L-Methionine (R12002, EC 1.3.98.6). Catalysed by AdoMet-dependent heme synthase: Metev_0228.

## GDP-Man biosynthesis, Fru-6P => GDP-Man (module M01000, complete in this genome)
Step 1: D-Fructose 6-phosphate <=> D-Mannose 6-phosphate. D-Mannose 6-phosphate <=> D-Fructose 6-phosphate (R00772, EC 5.3.1.8). Catalysed by mannose-1-phosphate guanylyltransferase / mannose-6-phosphate isomerase: Metev_1237.
Step 2: D-Mannose 6-phosphate <=> D-Mannose 1-phosphate (R01818, EC 5.4.2.8). Catalysed by phosphomannomutase / phosphoglucomutase: Metev_0128.
Step 3: D-Mannose 1-phosphate <=> GDP-mannose. GTP + D-Mannose 1-phosphate <=> Diphosphate + GDP-mannose (R00885, EC 2.7.7.13). Catalysed by mannose-1-phosphate guanylyltransferase: Metev_1379; mannose-1-phosphate guanylyltransferase / mannose-6-phosphate isomerase: Metev_1237.

## Cysteine biosynthesis, serine => cysteine (module M00021, complete in this genome)
Step 1: L-Serine <=> O-Acetyl-L-serine. L-Serine + Acetyl-CoA <=> O-Acetyl-L-serine + CoA (R00586, EC 2.3.1.30). Catalysed by serine O-acetyltransferase: Metev_1878.
Step 2: O-Acetyl-L-serine + Hydrogen sulfide <=> L-Cysteine. O-Acetyl-L-serine + Hydrogen sulfide <=> L-Cysteine + Acetate (R00897, EC 2.5.1.47). Catalysed by cysteine synthase: Metev_1879.

## CAM (Crassulacean acid metabolism), dark (module M00168, complete in this genome)
Step 1: Phosphoenolpyruvate + CO2 <=> Oxaloacetate. Orthophosphate + Oxaloacetate <=> H2O + Phosphoenolpyruvate + CO2 (R00345, EC 4.1.1.31). Catalysed by phosphoenolpyruvate carboxylase: Metev_1262.
Step 2: Oxaloacetate <=> (S)-Malate. (S)-Malate + NAD+ <=> Oxaloacetate + NADH + H+ (R00342, EC 1.1.1.37). Catalysed by malate dehydrogenase: Metev_1117.

## UDP-GlcA/GalA biosynthesis, UDP-Glc => UDP-GlcA => UDP-GalA (module M00999, complete in this genome)
Step 1: UDP-glucose <=> UDP-glucuronate. UDP-glucose + H2O + 2 NAD+ <=> UDP-glucuronate + 2 NADH + 2 H+ (R00286, EC 1.1.1.22). Catalysed by UDPglucose 6-dehydrogenase: Metev_0052.
Step 2: UDP-glucuronate <=> UDP-D-galacturonate (R01385, EC 5.1.3.6). Catalysed by UDP-glucuronate 4-epimerase: Metev_1252.

## De novo purine biosynthesis, PRPP + glutamine => IMP (module M00048, partly present)
Step 1: 5-Phospho-alpha-D-ribose 1-diphosphate + L-Glutamine <=> 5-Phosphoribosylamine. 5-Phosphoribosylamine + Diphosphate + L-Glutamate <=> L-Glutamine + 5-Phospho-alpha-D-ribose 1-diphosphate + H2O (R01072, EC 2.4.2.14). Catalysed by amidophosphoribosyltransferase: Metev_0185.
Step 2: 5-Phosphoribosylamine <=> 5'-Phosphoribosylglycinamide. ATP + 5-Phosphoribosylamine + Glycine <=> ADP + Orthophosphate + 5'-Phosphoribosylglycinamide (R04144, EC 6.3.4.13). Catalysed by phosphoribosylamine---glycine ligase: Metev_0878.
Step 3: 5'-Phosphoribosylglycinamide <=> 5'-Phosphoribosyl-N-formylglycinamide. 10-Formyltetrahydrofolate + 5'-Phosphoribosylglycinamide <=> Tetrahydrofolate + 5'-Phosphoribosyl-N-formylglycinamide (R04325, EC 2.1.2.2). Catalysed by phosphoribosylglycinamide formyltransferase 1: Metev_0065.
Step 4: 5'-Phosphoribosyl-N-formylglycinamide <=> 2-(Formamido)-N1-(5'-phosphoribosyl)acetamidine. ATP + 5'-Phosphoribosyl-N-formylglycinamide + L-Glutamine + H2O <=> ADP + Orthophosphate + 2-(Formamido)-N1-(5'-phosphoribosyl)acetamidine + L-Glutamate (R04463, EC 6.3.5.3). Catalysed by phosphoribosylformylglycinamidine synthase subunit PurS: Metev_0507; phosphoribosylformylglycinamidine synthase subunit PurQ / glutaminase: Metev_0508; phosphoribosylformylglycinamidine synthase subunit PurL: Metev_2170.
Step 5: 2-(Formamido)-N1-(5'-phosphoribosyl)acetamidine <=> Aminoimidazole ribotide. ATP + 2-(Formamido)-N1-(5'-phosphoribosyl)acetamidine <=> ADP + Orthophosphate + Aminoimidazole ribotide (R04208, EC 6.3.3.1). Catalysed by phosphoribosylformylglycinamidine cyclo-ligase: Metev_2026.
Step 6: Aminoimidazole ribotide <=> 5-Carboxyamino-1-(5-phospho-D-ribosyl)imidazole. Reaction R07404. No gene is listed for this step.
Step 7: 5-Carboxyamino-1-(5-phospho-D-ribosyl)imidazole <=> 1-(5-Phospho-D-ribosyl)-5-amino-4-imidazolecarboxylate (R07405, EC 5.4.99.18). Catalysed by 5-(carboxyamino)imidazole ribonucleotide mutase: Metev_1644.
Step 8: 1-(5-Phospho-D-ribosyl)-5-amino-4-imidazolecarboxylate <=> 1-(5'-Phosphoribosyl)-5-amino-4-(N-succinocarboxamide)-imidazole. ATP + 1-(5-Phospho-D-ribosyl)-5-amino-4-imidazolecarboxylate + L-Aspartate <=> ADP + Orthophosphate + 1-(5'-Phosphoribosyl)-5-amino-4-(N-succinocarboxamide)-imidazole (R04591, EC 6.3.2.6). Catalysed by phosphoribosylaminoimidazole-succinocarboxamide synthase: Metev_2165.
Step 9: 1-(5'-Phosphoribosyl)-5-amino-4-(N-succinocarboxamide)-imidazole <=> 1-(5'-Phosphoribosyl)-5-amino-4-imidazolecarboxamide. 1-(5'-Phosphoribosyl)-5-amino-4-(N-succinocarboxamide)-imidazole <=> Fumarate + 1-(5'-Phosphoribosyl)-5-amino-4-imidazolecarboxamide (R04559, EC 4.3.2.2). Catalysed by adenylosuccinate lyase: Metev_0791.
Step 10: 1-(5'-Phosphoribosyl)-5-amino-4-imidazolecarboxamide <=> 1-(5'-Phosphoribosyl)-5-formamido-4-imidazolecarboxamide. 10-Formyltetrahydrofolate + 1-(5'-Phosphoribosyl)-5-amino-4-imidazolecarboxamide <=> Tetrahydrofolate + 1-(5'-Phosphoribosyl)-5-formamido-4-imidazolecarboxamide (R04560, EC 2.1.2.3). Catalysed by phosphoribosylaminoimidazolecarboxamide formyltransferase / IMP cyclohydrolase: Metev_2256. Alternatively: Formate + ATP + 1-(5'-Phosphoribosyl)-5-amino-4-imidazolecarboxamide <=> ADP + Orthophosphate + 1-(5'-Phosphoribosyl)-5-formamido-4-imidazolecarboxamide (R06975, EC 6.3.4.23). Catalysed by 5-formaminoimidazole-4-carboxamide-1-(beta)-D-ribofuranosyl 5'-monophosphate synthetase: Metev_0086, Metev_0565.
Step 11: 1-(5'-Phosphoribosyl)-5-formamido-4-imidazolecarboxamide <=> IMP. IMP + H2O <=> 1-(5'-Phosphoribosyl)-5-formamido-4-imidazolecarboxamide (R01127, EC 3.5.4.10). Catalysed by phosphoribosylaminoimidazolecarboxamide formyltransferase / IMP cyclohydrolase: Metev_2256.

## Reductive citrate cycle (Arnon-Buchanan cycle) (module M00173, partly present)
Step 1: Acetyl-CoA <=> Pyruvate. 2 Reduced ferredoxin + Acetyl-CoA + CO2 + 2 H+ <=> 2 Oxidized ferredoxin + Pyruvate + CoA (R01196, EC 1.2.7.1, 1.2.7.11). Catalysed by pyruvate ferredoxin oxidoreductase alpha subunit: Metev_1833; pyruvate ferredoxin oxidoreductase beta subunit: Metev_1832; pyruvate ferredoxin oxidoreductase delta subunit: Metev_1834; pyruvate ferredoxin oxidoreductase gamma subunit: Metev_1835; 2-oxoglutarate/2-oxoacid ferredoxin oxidoreductase subunit alpha: Metev_1641; 2-oxoglutarate/2-oxoacid ferredoxin oxidoreductase subunit beta: Metev_1640.
Step 2: Pyruvate <=> Phosphoenolpyruvate. ATP + Pyruvate + H2O <=> AMP + Phosphoenolpyruvate + Orthophosphate (R00199, EC 2.7.9.2). Catalysed by pyruvate, water dikinase: Metev_1079. Alternatively: ATP + Pyruvate + Orthophosphate <=> AMP + Phosphoenolpyruvate + Diphosphate (R00206, EC 2.7.9.1). Catalysed by pyruvate, orthophosphate dikinase: Metev_0326.
Step 3: Phosphoenolpyruvate <=> Oxaloacetate. Reaction R00345 (Metev_1262), as in step 1 of module M00168.
* Alternative to steps 2-3: Pyruvate <=> Oxaloacetate. ATP + Pyruvate + HCO3- <=> ADP + Orthophosphate + Oxaloacetate (R00344, EC 6.4.1.1). Catalysed by pyruvate carboxylase subunit A: Metev_0527; pyruvate carboxylase subunit B: Metev_0526.
Step 4: Oxaloacetate <=> (S)-Malate. Reaction R00342 (Metev_1117), as in step 2 of module M00168.
Step 5: (S)-Malate <=> Fumarate. (S)-Malate <=> Fumarate + H2O (R01082, EC 4.2.1.2). Catalysed by fumarate hydratase subunit alpha: Metev_1670; fumarate hydratase subunit beta: Metev_1671; fumarate hydratase, class II: Metev_1451.
Step 6: Fumarate <=> Succinate. Quinone + Succinate <=> Hydroquinone + Fumarate (R02164, EC 1.3.5.1). Catalysed by succinate dehydrogenase flavoprotein subunit: Metev_1450; succinate dehydrogenase iron-sulfur subunit: Metev_1449.
Step 7: Succinate <=> Succinyl-CoA. Reaction R00405. No gene is listed for this step.
Step 8: Succinyl-CoA <=> 2-Oxoglutarate. 2 Reduced ferredoxin + Succinyl-CoA + CO2 + 2 H+ <=> 2 Oxidized ferredoxin + 2-Oxoglutarate + CoA (R01197, EC 1.2.7.11, 1.2.7.3). Catalysed by 2-oxoglutarate/2-oxoacid ferredoxin oxidoreductase subunit alpha: Metev_1641; 2-oxoglutarate/2-oxoacid ferredoxin oxidoreductase subunit beta: Metev_1640.
Step 9: 2-Oxoglutarate <=> Isocitrate. Reaction R00267. No gene is listed for this step.
Step 10: Isocitrate <=> cis-Aconitate. Reaction R01900 (Metev_1459), as in step 2 of module M00010.
Step 11: cis-Aconitate <=> Citrate. Reaction R01325 (Metev_1459), as in step 2 of module M00010.
Step 12: Citrate <=> (3S)-Citryl-CoA. Reaction R01322. No gene is listed for this step.
Step 13: (3S)-Citryl-CoA <=> Oxaloacetate + Acetyl-CoA. Reaction R00354. No gene is listed for this step.

## Cobalamin biosynthesis, anaerobic, uroporphyrinogen III => sirohydrochlorin => cobyrinate a,c-diamide (module M00924, partly present)
Step 1: Uroporphyrinogen III <=> Precorrin 2. 2 S-Adenosyl-L-methionine + Uroporphyrinogen III <=> 2 S-Adenosyl-L-homocysteine + Precorrin 2 (R03194, EC 2.1.1.107). Catalysed by uroporphyrin-III C-methyltransferase: Metev_0303.
Step 2: Precorrin 2 <=> Sirohydrochlorin. Precorrin 2 + NAD+ <=> Sirohydrochlorin + NADH + H+ (R03947, EC 1.3.1.76). Catalysed by precorrin-2 dehydrogenase: Metev_0225.
Step 3: Sirohydrochlorin <=> Cobalt-sirohydrochlorin. Sirohydrochlorin + Cobalt ion <=> Cobalt-sirohydrochlorin + 2 H+ (R05807, EC 4.99.1.3). Catalysed by sirohydrochlorin cobalto/nickelchelatase: Metev_0558.
Step 4: Cobalt-sirohydrochlorin <=> Cobalt-factor III. Cobalt-sirohydrochlorin + S-Adenosyl-L-methionine <=> Cobalt-factor III + S-Adenosyl-L-homocysteine (R05808, EC 2.1.1.151). Catalysed by precorrin-2/cobalt-factor-2 C20-methyltransferase: Metev_0103.
Step 5: Cobalt-factor III <=> Cobalt-precorrin 4. S-Adenosyl-L-methionine + Cobalt-factor III + Reduced acceptor <=> S-Adenosyl-L-homocysteine + Cobalt-precorrin 4 + Acceptor (R11580, EC 2.1.1.272). Catalysed by precorrin-3B C17-methyltransferase / cobalt-factor III methyltransferase: Metev_0106.
Step 6: Cobalt-precorrin 4 <=> Cobalt-precorrin 5A. Cobalt-precorrin 4 + S-Adenosyl-L-methionine <=> Cobalt-precorrin 5A + S-Adenosyl-L-homocysteine (R05810, EC 2.1.1.271). Catalysed by precorrin-4/cobalt-precorrin-4 C11-methyltransferase: Metev_0104.
Step 7: Cobalt-precorrin 5A <=> Cobalt-precorrin 5B. Reaction R07772. No gene is listed for this step.
Step 8: Cobalt-precorrin 5B <=> Cobalt-precorrin 6. Cobalt-precorrin 5B + S-Adenosyl-L-methionine <=> Cobalt-precorrin 6 + S-Adenosyl-L-homocysteine (R07773, EC 2.1.1.195). Catalysed by cobalt-precorrin-5B (C1)-methyltransferase: Metev_2192.
Step 9: Cobalt-precorrin 6 <=> Cobalt-dihydro-precorrin 6. Reaction R05812. No gene is listed for this step.
Step 10: Cobalt-dihydro-precorrin 6 <=> Cobalt-precorrin 7. Cobalt-dihydro-precorrin 6 + S-Adenosyl-L-methionine <=> Cobalt-precorrin 7 + S-Adenosyl-L-homocysteine + CO2 (R07774, EC 2.1.1.196). Catalysed by cobalt-precorrin-6B (C15)-methyltransferase: Metev_0102.
Step 11: Cobalt-precorrin 7 <=> Cobalt-precorrin 8. Cobalt-precorrin 7 + S-Adenosyl-L-methionine <=> Cobalt-precorrin 8 + S-Adenosyl-L-homocysteine (R07775, EC 2.1.1.289). Catalysed by cobalt-precorrin-7 (C5)-methyltransferase: Metev_2191.
Step 12: Cobalt-precorrin 8 <=> Cobyrinate (R05814, EC 5.4.99.60). Catalysed by precorrin-8X/cobalt-precorrin-8 methylmutase: Metev_0107.
Step 13: Cobyrinate <=> Cob(II)yrinate a,c diamide. Cobyrinate + 2 L-Glutamine + 2 ATP + 2 H2O <=> Cob(II)yrinate a,c diamide + 2 L-Glutamate + 2 ADP + 2 Orthophosphate (R05815, EC 6.3.5.11). Catalysed by cobyrinic acid a,c-diamide synthase: Metev_1126.

## Histidine biosynthesis, PRPP => histidine (module M00026, partly present)
Step 1: 5-Phospho-alpha-D-ribose 1-diphosphate <=> 1-(5-Phospho-D-ribosyl)-ATP. 1-(5-Phospho-D-ribosyl)-ATP + Diphosphate <=> ATP + 5-Phospho-alpha-D-ribose 1-diphosphate (R01071, EC 2.4.2.17). Catalysed by ATP phosphoribosyltransferase: Metev_2219.
Step 2: 1-(5-Phospho-D-ribosyl)-ATP <=> Phosphoribosyl-AMP. 1-(5-Phospho-D-ribosyl)-ATP + H2O <=> Phosphoribosyl-AMP + Diphosphate (R04035, EC 3.6.1.31). Catalysed by phosphoribosyl-ATP pyrophosphohydrolase: Metev_1778.
Step 3: Phosphoribosyl-AMP <=> 5-(5-Phospho-D-ribosylaminoformimino)-1-(5-phosphoribosyl)-imidazole-4-carboxamide. Phosphoribosyl-AMP + H2O <=> 5-(5-Phospho-D-ribosylaminoformimino)-1-(5-phosphoribosyl)-imidazole-4-carboxamide (R04037, EC 3.5.4.19). Catalysed by phosphoribosyl-AMP cyclohydrolase: Metev_0050.
Step 4: 5-(5-Phospho-D-ribosylaminoformimino)-1-(5-phosphoribosyl)-imidazole-4-carboxamide <=> N-(5'-Phospho-D-1'-ribulosylformimino)-5-amino-1-(5''-phospho-D-ribosyl)-4-imidazolecarboxamide (R04640, EC 5.3.1.16). Catalysed by phosphoribosylformimino-5-aminoimidazole carboxamide ribotide isomerase: Metev_1028, Metev_2218.
Step 5: N-(5'-Phospho-D-1'-ribulosylformimino)-5-amino-1-(5''-phospho-D-ribosyl)-4-imidazolecarboxamide <=> D-erythro-1-(Imidazol-4-yl)glycerol 3-phosphate. N-(5'-Phospho-D-1'-ribulosylformimino)-5-amino-1-(5''-phospho-D-ribosyl)-4-imidazolecarboxamide + L-Glutamine <=> D-erythro-1-(Imidazol-4-yl)glycerol 3-phosphate + 1-(5'-Phosphoribosyl)-5-amino-4-imidazolecarboxamide + L-Glutamate (R04558, EC 4.3.2.10). Catalysed by imidazole glycerol-phosphate synthase subunit HisF: Metev_1798; imidazole glycerol-phosphate synthase subunit HisH: Metev_0054.
Step 6: D-erythro-1-(Imidazol-4-yl)glycerol 3-phosphate <=> 3-(Imidazol-4-yl)-2-oxopropyl phosphate. D-erythro-1-(Imidazol-4-yl)glycerol 3-phosphate <=> 3-(Imidazol-4-yl)-2-oxopropyl phosphate + H2O (R03457, EC 4.2.1.19). Catalysed by imidazoleglycerol-phosphate dehydratase: Metev_2217.
Step 7: 3-(Imidazol-4-yl)-2-oxopropyl phosphate <=> L-Histidinol phosphate. L-Histidinol phosphate + 2-Oxoglutarate <=> 3-(Imidazol-4-yl)-2-oxopropyl phosphate + L-Glutamate (R03243, EC 2.6.1.9). Catalysed by histidinol-phosphate aminotransferase: Metev_2073.
Step 8: L-Histidinol phosphate <=> L-Histidinol. Reaction R03013. No gene is listed for this step.
Step 9: L-Histidinol <=> L-Histidinal. L-Histidinol + NAD+ <=> L-Histidinal + NADH + H+ (R03012, EC 1.1.1.23). Catalysed by histidinol dehydrogenase: Metev_0178.
Step 10: L-Histidinal <=> L-Histidine. L-Histidinal + H2O + NAD+ <=> L-Histidine + NADH + H+ (R01163, EC 1.1.1.23). Catalysed by histidinol dehydrogenase: Metev_0178.

## Reductive pentose phosphate cycle (Calvin cycle) (module M00165, partly present)
Step 1: CO2 + D-Ribulose 1,5-bisphosphate <=> 3-Phospho-D-glycerate. D-Ribulose 1,5-bisphosphate + CO2 + H2O <=> 2 3-Phospho-D-glycerate (R00024, EC 4.1.1.39). Catalysed by ribulose-bisphosphate carboxylase large chain: Metev_0915.
Step 2: 3-Phospho-D-glycerate <=> 3-Phospho-D-glyceroyl phosphate. Reaction R01512 (Metev_1919), as in step 7 of module M00001.
Step 3: 3-Phospho-D-glyceroyl phosphate <=> D-Glyceraldehyde 3-phosphate. Reaction R01061 (Metev_0436), as in step 6 of module M00001. Alternatively: Reaction R01063 (Metev_0436), as in step 6 of module M00001.
Step 4: D-Glyceraldehyde 3-phosphate <=> Glycerone phosphate. Reaction R01015 (Metev_1697), as in step 5 of module M00001.
Step 5: D-Glyceraldehyde 3-phosphate + Glycerone phosphate <=> D-Fructose 1,6-bisphosphate. Reaction R01068 (Metev_0285, Metev_0116, Metev_1692, Metev_1714), as in step 4 of module M00001.
Step 6: D-Fructose 1,6-bisphosphate <=> D-Fructose 6-phosphate. D-Fructose 1,6-bisphosphate + H2O <=> D-Fructose 6-phosphate + Orthophosphate (R00762, EC 3.1.3.11). Catalysed by fructose 1,6-bisphosphate aldolase/phosphatase: Metev_0285; fructose-1,6-bisphosphatase II: Metev_1930.
Step 7: D-Fructose 6-phosphate + D-Glyceraldehyde 3-phosphate <=> D-Erythrose 4-phosphate + D-Xylulose 5-phosphate. Reaction R01067. No gene is listed for this step.
Step 8: D-Erythrose 4-phosphate + Glycerone phosphate <=> Sedoheptulose 1,7-bisphosphate. Sedoheptulose 1,7-bisphosphate <=> Glycerone phosphate + D-Erythrose 4-phosphate (R01829, EC 4.1.2.13). Catalysed by fructose-bisphosphate aldolase, class II: Metev_0116.
Step 9: From the product of step 7: D-Erythrose 4-phosphate + D-Fructose 6-phosphate <=> Sedoheptulose 7-phosphate + D-Glyceraldehyde 3-phosphate. Reaction R08575. No gene is listed for this step.
Step 10: From the product of step 8: Sedoheptulose 1,7-bisphosphate <=> Sedoheptulose 7-phosphate. Reaction R01845. No gene is listed for this step.
Step 11: Sedoheptulose 7-phosphate + D-Glyceraldehyde 3-phosphate <=> D-Ribose 5-phosphate + D-Xylulose 5-phosphate. Reaction R01641. No gene is listed for this step.
Step 12: D-Ribose 5-phosphate <=> D-Ribulose 5-phosphate. Reaction R01056 (Metev_1585), as in step 3 of module M00580.
Step 13: From the product of step 11: D-Xylulose 5-phosphate <=> D-Ribulose 5-phosphate. Reaction R01529. No gene is listed for this step.
Step 14: D-Ribulose 5-phosphate <=> D-Ribulose 1,5-bisphosphate. Reaction R01523. No gene is listed for this step.

## Deoxyribonucleotide biosynthesis, ADP/GDP/CDP/UDP => dATP/dGTP/dCTP/dUTP (module M00053, partly present)
Step 1: ADP <=> dADP. dADP + Thioredoxin disulfide + H2O <=> Thioredoxin + ADP (R02017, EC 1.17.4.1). Catalysed by ribonucleoside-diphosphate reductase alpha chain: Metev_0772.
Step 2: dADP <=> dATP. ATP + dADP <=> ADP + dATP (R01137, EC 2.7.4.6). Catalysed by nucleoside-diphosphate kinase: Metev_1403.
Step 3: New starting compound: GDP <=> dGDP. dGDP + Thioredoxin disulfide + H2O <=> GDP + Thioredoxin (R02019, EC 1.17.4.1). Catalysed by ribonucleoside-diphosphate reductase alpha chain: Metev_0772.
Step 4: dGDP <=> dGTP. ATP + dGDP <=> ADP + dGTP (R01857, EC 2.7.4.6). Catalysed by nucleoside-diphosphate kinase: Metev_1403.
Step 5: New starting compound: CDP <=> dCDP. dCDP + Thioredoxin disulfide + H2O <=> Thioredoxin + CDP (R02024, EC 1.17.4.1). Catalysed by ribonucleoside-diphosphate reductase alpha chain: Metev_0772.
Step 6: dCDP <=> dCTP. ATP + dCDP <=> ADP + dCTP (R02326, EC 2.7.4.6). Catalysed by nucleoside-diphosphate kinase: Metev_1403.
Step 7: New starting compound: UDP <=> dUDP. dUDP + Thioredoxin disulfide + H2O <=> Thioredoxin + UDP (R02018, EC 1.17.4.1). Catalysed by ribonucleoside-diphosphate reductase alpha chain: Metev_0772.
Step 8: dUDP <=> dUTP. ATP + dUDP <=> ADP + dUTP (R02331, EC 2.7.4.6). Catalysed by nucleoside-diphosphate kinase: Metev_1403.

## Heme biosynthesis, plants and bacteria, glutamate => heme (module M00121, partly present)
Step 1: L-Glutamate <=> L-Glutamyl-tRNA(Glu). tRNA(Glu) + L-Glutamate + ATP <=> L-Glutamyl-tRNA(Glu) + Diphosphate + AMP (R05578, EC 6.1.1.17). Catalysed by glutamyl-tRNA synthetase: Metev_0212.
Step 2: L-Glutamyl-tRNA(Glu) <=> (S)-4-Amino-5-oxopentanoate. L-Glutamyl-tRNA(Glu) + NADPH + H+ <=> (S)-4-Amino-5-oxopentanoate + tRNA(Glu) + NADP+ (R04109, EC 1.2.1.70). Catalysed by glutamyl-tRNA reductase: Metev_0224.
Step 3: (S)-4-Amino-5-oxopentanoate <=> 5-Aminolevulinate. 5-Aminolevulinate <=> (S)-4-Amino-5-oxopentanoate (R02272, EC 5.4.3.8). Catalysed by glutamate-1-semialdehyde 2,1-aminomutase: Metev_0222.
Step 4: 5-Aminolevulinate <=> Porphobilinogen. 2 5-Aminolevulinate <=> Porphobilinogen + 2 H2O (R00036, EC 4.2.1.24). Catalysed by porphobilinogen synthase: Metev_0223.
Step 5: Porphobilinogen <=> Hydroxymethylbilane. 4 Porphobilinogen + H2O <=> Hydroxymethylbilane + 4 Ammonia (R00084, EC 2.5.1.61). Catalysed by hydroxymethylbilane synthase: Metev_0221.
Step 6: Hydroxymethylbilane <=> Uroporphyrinogen III. Hydroxymethylbilane <=> Uroporphyrinogen III + H2O (R03165, EC 4.2.1.75). Catalysed by uroporphyrinogen-III synthase: Metev_0304, Metev_2135.
Step 7: Uroporphyrinogen III <=> Coproporphyrinogen III. Uroporphyrinogen III <=> Coproporphyrinogen III + 4 CO2 (R03197, EC 4.1.1.37). Catalysed by uroporphyrinogen decarboxylase: Metev_0794, Metev_1287.
Step 8: Coproporphyrinogen III <=> Protoporphyrinogen IX. Reaction R03220 or R06895. No gene is listed for this step.
Step 9: Protoporphyrinogen IX <=> Protoporphyrin. Reaction R03222 or R09489 or R12605. No gene is listed for this step.
Step 10: Protoporphyrin <=> Heme. Reaction R00310. No gene is listed for this step.

## Cobalamin biosynthesis, aerobic, uroporphyrinogen III => precorrin 2 => cobyrinate a,c-diamide (module M00925, partly present)
Step 1: Uroporphyrinogen III <=> Precorrin 2. Reaction R03194 (Metev_0303), as in step 1 of module M00924.
Step 2: Precorrin 2 <=> Precorrin 3A. S-Adenosyl-L-methionine + Precorrin 2 <=> S-Adenosyl-L-homocysteine + Precorrin 3A + H+ (R03948, EC 2.1.1.130). Catalysed by precorrin-2/cobalt-factor-2 C20-methyltransferase: Metev_0103.
Step 3: Precorrin 3A <=> Precorrin 3B. Reaction R05217. No gene is listed for this step.
Step 4: Precorrin 3B <=> Precorrin 4. S-Adenosyl-L-methionine + Precorrin 3B <=> S-Adenosyl-L-homocysteine + Precorrin 4 (R05180, EC 2.1.1.131). Catalysed by precorrin-3B C17-methyltransferase / cobalt-factor III methyltransferase: Metev_0106.
Step 5: Precorrin 4 <=> Precorrin 5. S-Adenosyl-L-methionine + Precorrin 4 <=> S-Adenosyl-L-homocysteine + Precorrin 5 (R05181, EC 2.1.1.133). Catalysed by precorrin-4/cobalt-precorrin-4 C11-methyltransferase: Metev_0104.
Step 6: Precorrin 5 <=> Precorrin 6X. Reaction R05219. No gene is listed for this step.
